Pyrimidine metabolism in Planktothrix agardhii
Subsystem of Planktothrix_agardhii_NIVA-CYA_56_3_net_KBase_model (jackmeersman/ComputationalBiologyResearch), a genome-scale metabolic model of Planktothrix agardhii. It holds 44 reactions and 44 genes.
The model file names no subsystems; reactions are grouped by the subsystem or pathway that their identifiers have in BiGG, VMH, KEGG or MetaCyc, so a group may be only a fragment of its pathway.

1. ATP:CMP phosphotransferase (rxn00364_c0), EC 2.7.4.14, 2.7.4.25
   ATP + CMP + H+ <=> ADP + CDP  (cytosol_0)
   Genes: kb|g.215753.CDS.4765

2. 2'-Deoxycytidine diphosphate:oxidized-thioredoxin 2'-oxidoreductase (rxn06076_c0), EC 1.17.4.1
   CDP + trdrd => H2O + dCDP + trdox  (cytosol_0)
   Genes: ((kb|g.215753.CDS.4726 or kb|g.215753.CDS.4500 or kb|g.215753.CDS.4273)) or ((kb|g.215753.CDS.4863))

3. ATP dCDP phosphotransferase (rxn01673_c0), EC 2.7.4.6
   ATP + dCDP <=> ADP + dCTP  (cytosol_0)
   Genes: kb|g.215753.CDS.4825

4. ATP dCMP phosphotransferase (rxn01219_c0), EC 2.7.4.14, 2.7.4.25
   ATP + H+ + dCMP <=> ADP + dCDP  (cytosol_0)
   Genes: kb|g.215753.CDS.4765

5. NADPH oxidized thioredoxin oxidoreductase (rxn05289_c0), EC 1.6.4.5, 1.8.1.9
   NADPH + H+ + trdox <=> NADP + trdrd  (cytosol_0)
   Genes: kb|g.215753.CDS.2215

6. 2 Deoxyuridine 5 diphosphate oxidized thioredoxin 2 oxidoreductase (rxn06075_c0), EC 1.17.4.1
   UDP + trdrd => H2O + dUDP + trdox  (cytosol_0)
   Genes: ((kb|g.215753.CDS.4500 or kb|g.215753.CDS.4726 or kb|g.215753.CDS.4273)) or ((kb|g.215753.CDS.4863))

7. ATP dUDP phosphotransferase (rxn01678_c0), EC 2.7.4.6
   ATP + dUDP <=> ADP + dUTP  (cytosol_0)
   Genes: kb|g.215753.CDS.4825

8. dUTP nucleotidohydrolase (rxn01519_c0), EC 3.6.1.19, 3.6.1.23
   H2O + dUTP => PPi + 2 H+ + dUMP  (cytosol_0)
   Genes: ((kb|g.215753.CDS.2)) or ((kb|g.215753.CDS.4789))

9. ATP dUMP phosphotransferase (rxn01517_c0), EC 2.7.4.4, 2.7.4.9
   ATP + H+ + dUMP <=> ADP + dUDP  (cytosol_0)
   Genes: ((kb|g.215753.CDS.4776)) or ((kb|g.215753.CDS.2902))

10. 2 Deoxyuridine 5 monophosphate phosphohydrolase (rxn01521_c0), EC 3.1.3.5
   H2O + dUMP => Phosphate + Deoxyuridine  (cytosol_0)
   Genes: ((kb|g.215753.CDS.1569)) or ((kb|g.215753.CDS.3985 or kb|g.215753.CDS.4588))

11. 5 10 methylenetetrahydrofolate NADPH dUMP C methyltransferase (rxn04464_c0), EC 2.1.1.148
   5-10-Methylenetetrahydrofolate + FADH2 + dUMP => H+ + dTMP + Tetrahydrofolate + FAD  (cytosol_0)
   Genes: unknown gene

12. Thymidylate 5'-phosphohydrolase (rxn01145_c0), EC 3.1.3.35, 3.1.3.5
   H2O + dTMP => Phosphate + Thymidine  (cytosol_0)
   Genes: kb|g.215753.CDS.1569

13. ATP:dTMP phosphotransferase (rxn01513_c0), EC 2.7.4.12, 2.7.4.13, 2.7.4.9
   ATP + H+ + dTMP <=> ADP + dTDP  (cytosol_0)
   Genes: kb|g.215753.CDS.1890 or kb|g.215753.CDS.2398

14. ATP dTDP phosphotransferase (rxn01512_c0), EC 2.7.4.6
   ATP + dTDP <=> ADP + TTP  (cytosol_0)
   Genes: kb|g.215753.CDS.4825

15. ATP CDP phosphotransferase (rxn00409_c0), EC 2.7.4.6
   ATP + CDP <=> ADP + CTP  (cytosol_0)
   Genes: kb|g.215753.CDS.4825

16. UTP:ammonia ligase(ADP-forming) (rxn00410_c0), EC 6.3.4.2
   ATP + NH3 + UTP <=> ADP + Phosphate + CTP + 2 H+  (cytosol_0)
   Genes: ((kb|g.215753.CDS.4446)) or ((kb|g.215753.CDS.1390))

17. 2'-Deoxycytidine 5'-monophosphate phosphohydrolase (rxn01218_c0), EC 3.1.3.-, 3.1.3.5
   H2O + dCMP => Phosphate + Deoxycytidine  (cytosol_0)
   Genes: kb|g.215753.CDS.1569

18. Deoxycytidine aminohydrolase (rxn01800_c0), EC 3.5.4.14, 3.5.4.5
   H2O + H+ + Deoxycytidine => NH3 + Deoxyuridine  (cytosol_0)
   Genes: kb|g.215753.CDS.547

19. Cytosine aminohydrolase (rxn00717_c0), EC 3.5.4.1
   H2O + H+ + Cytosine => NH3 + Uracil  (cytosol_0)
   Genes: kb|g.215753.CDS.390

20. uracil hydro lyase adding D ribose 5 phosphatepseudouridine 5 phosphate forming (rxn00776_c0), EC 3.2.-.-, 4.2.1.70
   Uracil + ribose-5-phosphate => H2O + Pseudouridine 5'-phosphate  (cytosol_0)
   Genes: ((kb|g.215753.CDS.2291) and (kb|g.215753.CDS.1840)) or ((kb|g.215753.CDS.517) and (kb|g.215753.CDS.708) and (kb|g.215753.CDS.3358))

21. UMP diphosphate phospho alpha D ribosyltransferase (rxn00711_c0), EC 2.4.2.9
   Uracil + PRPP => PPi + H+ + UMP  (cytosol_0)
   Genes: (kb|g.215753.CDS.2360 or kb|g.215753.CDS.3393 or kb|g.215753.CDS.156) and (kb|g.215753.CDS.3393)

22. Uridine 5'-monophosphate phosphohydrolase (rxn00708_c0), EC 3.1.3.5
   H2O + UMP => Phosphate + Uridine  (cytosol_0)
   Genes: kb|g.215753.CDS.1569

23. Uridine phosphate alpha D ribosyltransferase (rxn01366_c0), EC 2.4.2.2, 2.4.2.3
   Phosphate + Uridine <=> Uracil + Ribose 1-phosphate  (cytosol_0)
   Genes: kb|g.215753.CDS.318

24. GTP:uridine 5'-phosphotransferase (rxn00713_c0), EC 2.7.1.48
   GTP + Uridine <=> GDP + H+ + UMP  (cytosol_0)
   Genes: kb|g.215753.CDS.5022

25. ATP UMP phosphotransferase (rxn00119_c0), EC 2.7.4.14, 2.7.4.22, 2.7.4.4
   ATP + H+ + UMP <=> ADP + UDP  (cytosol_0)
   Genes: ((kb|g.215753.CDS.4776)) or ((kb|g.215753.CDS.1717 or kb|g.215753.CDS.744 or kb|g.215753.CDS.1486)) or ((kb|g.215753.CDS.2902))

26. ATP:uridine 5'-phosphotransferase (rxn00709_c0), EC 2.7.1.48
   ATP + Uridine <=> ADP + H+ + UMP  (cytosol_0)
   Genes: kb|g.215753.CDS.5022

27. ITP:uridine 5'-phosphotransferase (rxn00715_c0), EC 2.7.1.48
   ITP + Uridine <=> H+ + IDP + UMP  (cytosol_0)
   Genes: kb|g.215753.CDS.5022

28. ITP:cytidine 5'-phosphotransferase (rxn00707_c0), EC 2.7.1.48
   ITP + Cytidine <=> CMP + H+ + IDP  (cytosol_0)
   Genes: kb|g.215753.CDS.4765

29. dCMP aminohydrolase (rxn01217_c0), EC 3.5.4.12
   H2O + H+ + dCMP => NH3 + dUMP  (cytosol_0)
   Genes: kb|g.215753.CDS.850

30. Orotidine 5 phosphate diphosphate phospho alpha D ribosyl transferase (rxn01362_c0), EC 2.4.2.10
   PRPP + Orotate => PPi + H+ + Orotidylic acid  (cytosol_0)
   Genes: ((kb|g.215753.CDS.3881 or kb|g.215753.CDS.4419)) or ((kb|g.215753.CDS.4422))

31. orotidine 5 phosphate carboxy lyase UMP forming (rxn00710_c0), EC 4.1.1.23
   H+ + Orotidylic acid => CO2 + UMP  (cytosol_0)
   Genes: kb|g.215753.CDS.3881 or kb|g.215753.CDS.4428

32. (S)-Dihydroorotate amidohydrolase (rxn01465_c0), EC 3.5.2.3
   H2O + S-Dihydroorotate <=> H+ + N-Carbamoyl-L-aspartate  (cytosol_0)
   Genes: kb|g.215753.CDS.1325 or kb|g.215753.CDS.2852

33. Cytidine-5'-monophosphate phosphohydrolase (rxn00363_c0), EC 3.1.3.5, 3.1.3.91
   H2O + CMP => Phosphate + Cytidine  (cytosol_0)
   Genes: kb|g.215753.CDS.1569

34. GTP:cytidine 5'-phosphotransferase (rxn00369_c0), EC 2.7.1.-, 2.7.1.48
   GTP + Cytidine <=> GDP + CMP + H+  (cytosol_0)
   Genes: kb|g.215753.CDS.5022

35. ATP:cytidine 5'-phosphotransferase (rxn00365_c0), EC 2.7.1.-, 2.7.1.213, 2.7.1.48
   ATP + Cytidine <=> ADP + CMP + H+  (cytosol_0)
   Genes: kb|g.215753.CDS.5022

36. UTP:cytidine 5'-phosphotransferase (rxn00368_c0), EC 2.7.1.48
   UTP + Cytidine <=> UDP + CMP + H+  (cytosol_0)
   Genes: kb|g.215753.CDS.5022

37. Cytidine aminohydrolase (rxn01368_c0), EC 3.5.4.5
   H2O + H+ + Cytidine => NH3 + Uridine  (cytosol_0)
   Genes: kb|g.215753.CDS.547

38. 5-Methylcytosine aminohydrolase (rxn01025_c0), EC 3.5.4.1
   H2O + H+ + 5-Methylcytosine => NH3 + Thymine  (cytosol_0)
   Genes: kb|g.215753.CDS.390

39. hydrogen carbonate L glutamine amido ligase ADP forming carbamate phosphorylating (rxn00414_c0), EC 6.3.5.5
   H2O + 2 ATP + L-Glutamine + H2CO3 => 2 ADP + Phosphate + L-Glutamate + 2 H+ + Carbamoylphosphate  (cytosol_0)
   Genes: (kb|g.215753.CDS.1993) and (kb|g.215753.CDS.2691)

40. Carbamoyl-phosphate:L-aspartate carbamoyltransferase (rxn01018_c0), EC 2.1.3.2
   L-Aspartate + Carbamoylphosphate => Phosphate + H+ + N-Carbamoyl-L-aspartate  (cytosol_0)
   Genes: kb|g.215753.CDS.373

41. 5,6-Dihydrouracil amidohydrolase (rxn01626_c0), EC 3.5.2.2
   H2O + Hydrouracil => H+ + 3-Ureidopropanoate  (cytosol_0)
   Genes: kb|g.215753.CDS.1754

42. 5,6-Dihydrothymine amidohydrolase (rxn02190_c0), EC 3.5.2.2
   H2O + Dihydrothymine => H+ + 3-Ureidoisobutyrate  (cytosol_0)
   Genes: kb|g.215753.CDS.1754

43. ATP UDP phosphotransferase (rxn00117_c0), EC 2.7.4.6
   ATP + UDP <=> ADP + UTP  (cytosol_0)
   Genes: kb|g.215753.CDS.4825

44. UTP L glutamine amido ligase ADP forming (rxn00412_c0), EC 6.3.4.2
   H2O + ATP + L-Glutamine + UTP => ADP + Phosphate + L-Glutamate + CTP + 2 H+  (cytosol_0)
   Genes: ((kb|g.215753.CDS.4446)) or ((kb|g.215753.CDS.1390))

Genes: kb|g.215753.CDS.4765, kb|g.215753.CDS.4825, kb|g.215753.CDS.1569, kb|g.215753.CDS.3881, kb|g.215753.CDS.4428, kb|g.215753.CDS.390, kb|g.215753.CDS.850, kb|g.215753.CDS.4419, kb|g.215753.CDS.4422, kb|g.215753.CDS.1325, kb|g.215753.CDS.2852, kb|g.215753.CDS.5022, kb|g.215753.CDS.2291, kb|g.215753.CDS.1840, kb|g.215753.CDS.517, kb|g.215753.CDS.708, kb|g.215753.CDS.3358, kb|g.215753.CDS.2360, kb|g.215753.CDS.3393, kb|g.215753.CDS.156, kb|g.215753.CDS.4446, kb|g.215753.CDS.1390, kb|g.215753.CDS.373, kb|g.215753.CDS.1993, kb|g.215753.CDS.2691, kb|g.215753.CDS.318, kb|g.215753.CDS.4776, kb|g.215753.CDS.2902, kb|g.215753.CDS.547, kb|g.215753.CDS.1754, kb|g.215753.CDS.4726, kb|g.215753.CDS.4500, kb|g.215753.CDS.4273, kb|g.215753.CDS.4863, kb|g.215753.CDS.3985, kb|g.215753.CDS.4588, kb|g.215753.CDS.1717, kb|g.215753.CDS.744, kb|g.215753.CDS.1486, kb|g.215753.CDS.2, kb|g.215753.CDS.4789, kb|g.215753.CDS.1890, kb|g.215753.CDS.2398, kb|g.215753.CDS.2215